2-Oxocarboxylic acid metabolism - Kocuria varians
KEGG pathway kvr01210
Organism: Kocuria varians (Prokaryotes > Bacteria > Actinomycetota > Kocuria)
Derived from the reference map by orthology, which does not show that the pathway is active here.
Class: Pathway map

## Valine/isoleucine biosynthesis, pyruvate => valine / 2-oxobutanoate => isoleucine (module M00019, complete in this genome)
1) Pyruvate => (S)-2-Acetolactate. (S)-2-Acetolactate + CO2 <=> 2 Pyruvate (R00226, EC 2.2.1.6). Catalysed by acetolactate synthase I/II/III large subunit: ilvG_1 (CIB50_0000669), ilvI (CIB50_0001030), ilvG_2 (CIB50_0001141), ilvB1 (CIB50_0002154); acetolactate synthase I/III small subunit: ilvH (CIB50_0002153).
2) (S)-2-Acetolactate <=> 3-Hydroxy-3-methyl-2-oxobutanoic acid (R05071, EC 1.1.1.86). Catalysed by ketol-acid reductoisomerase: ilvC (CIB50_0002152).
3) 3-Hydroxy-3-methyl-2-oxobutanoic acid => (R)-2,3-Dihydroxy-3-methylbutanoate. (R)-2,3-Dihydroxy-3-methylbutanoate + NADP+ <=> 3-Hydroxy-3-methyl-2-oxobutanoic acid + NADPH + H+ (R04440, EC 1.1.1.86). Catalysed by ketol-acid reductoisomerase: ilvC.
* Alternative to steps 2-3: (S)-2-Acetolactate => (R)-2,3-Dihydroxy-3-methylbutanoate. (R)-2,3-Dihydroxy-3-methylbutanoate + NADP+ <=> (S)-2-Acetolactate + NADPH + H+ (R04439, EC 1.1.1.86). Catalysed by ketol-acid reductoisomerase: ilvC.
4) (R)-2,3-Dihydroxy-3-methylbutanoate => 3-Methyl-2-oxobutanoic acid. (R)-2,3-Dihydroxy-3-methylbutanoate <=> 3-Methyl-2-oxobutanoic acid + H2O (R04441, EC 4.2.1.9). Catalysed by dihydroxy-acid dehydratase: ilvD (CIB50_0000450).
5) 3-Methyl-2-oxobutanoic acid <=> L-Valine. L-Valine + 2-Oxoglutarate <=> 3-Methyl-2-oxobutanoic acid + L-Glutamate (R01214, EC 2.6.1.42). Catalysed by branched-chain amino acid aminotransferase: ilvE (CIB50_0002149).
6) New starting compound: 2-Oxobutanoate => (S)-2-Aceto-2-hydroxybutanoate. Pyruvate + 2-Oxobutanoate <=> (S)-2-Aceto-2-hydroxybutanoate + CO2 (R08648, EC 2.2.1.6). Catalysed by acetolactate synthase I/II/III large subunit: ilvG_1, ilvI, ilvG_2, ilvB1; acetolactate synthase I/III small subunit: ilvH.
7) (S)-2-Aceto-2-hydroxybutanoate <=> (R)-3-Hydroxy-3-methyl-2-oxopentanoate (R05069, EC 1.1.1.86). Catalysed by ketol-acid reductoisomerase: ilvC.
8) (R)-3-Hydroxy-3-methyl-2-oxopentanoate => (R)-2,3-Dihydroxy-3-methylpentanoate. (R)-2,3-Dihydroxy-3-methylpentanoate + NADP+ <=> (R)-3-Hydroxy-3-methyl-2-oxopentanoate + NADPH + H+ (R05068, EC 1.1.1.86). Catalysed by ketol-acid reductoisomerase: ilvC.
9) (R)-2,3-Dihydroxy-3-methylpentanoate => (S)-3-Methyl-2-oxopentanoic acid. (R)-2,3-Dihydroxy-3-methylpentanoate <=> (S)-3-Methyl-2-oxopentanoic acid + H2O (R05070, EC 4.2.1.9). Catalysed by dihydroxy-acid dehydratase: ilvD.
10) (S)-3-Methyl-2-oxopentanoic acid <=> L-Isoleucine. L-Isoleucine + 2-Oxoglutarate <=> (S)-3-Methyl-2-oxopentanoic acid + L-Glutamate (R02199, EC 2.6.1.42). Catalysed by branched-chain amino acid aminotransferase: ilvE.

## Citrate cycle, first carbon oxidation, oxaloacetate => 2-oxoglutarate (module M00010, complete in this genome)
1) Oxaloacetate + Acetyl-CoA => Citrate. Citrate + CoA <=> Acetyl-CoA + H2O + Oxaloacetate (R00351, EC 2.3.3.1, 2.3.3.5). Catalysed by citrate synthase: gltA2 (CIB50_0002332); 2-methylcitrate synthase: gltA_2 (CIB50_0001569).
2) Citrate => Isocitrate. Citrate <=> cis-Aconitate + H2O (R01325, EC 4.2.1.3). Catalysed by aconitate hydratase: acnA (CIB50_0001711). Then: Isocitrate <=> cis-Aconitate + H2O (R01900, EC 4.2.1.3). Catalysed by aconitate hydratase: acnA. Alternatively: Citrate <=> Isocitrate (R01324, EC 4.2.1.3). Catalysed by aconitate hydratase: acnA.
3) Isocitrate => 2-Oxoglutarate. Isocitrate + NADP+ <=> Oxalosuccinate + NADPH + H+ (R01899, EC 1.1.1.42). Catalysed by isocitrate dehydrogenase: icd (CIB50_0002356). Then: Oxalosuccinate <=> 2-Oxoglutarate + CO2 (R00268, EC 1.1.1.42). Catalysed by isocitrate dehydrogenase: icd. Alternatively: Isocitrate + NADP+ <=> 2-Oxoglutarate + CO2 + NADPH + H+ (R00267, EC 1.1.1.42). Catalysed by isocitrate dehydrogenase: icd.

## Ornithine biosynthesis, glutamate => ornithine (module M00028, complete in this genome)
1) L-Glutamate => N-Acetyl-L-glutamate. Acetyl-CoA + L-Glutamate <=> CoA + N-Acetyl-L-glutamate (R00259, EC 2.3.1.1). Catalysed by amino-acid N-acetyltransferase: argA (CIB50_0001172); glutamate N-acetyltransferase / amino-acid N-acetyltransferase: argJ (CIB50_0001542).
2) N-Acetyl-L-glutamate => N-Acetyl-L-glutamate 5-phosphate. ATP + N-Acetyl-L-glutamate <=> ADP + N-Acetyl-L-glutamate 5-phosphate (R02649, EC 2.7.2.8). Catalysed by acetylglutamate kinase: argB (CIB50_0001543).
3) N-Acetyl-L-glutamate 5-phosphate => N-Acetyl-L-glutamate 5-semialdehyde. N-Acetyl-L-glutamate 5-semialdehyde + Orthophosphate + NADP+ <=> N-Acetyl-L-glutamate 5-phosphate + NADPH + H+ (R03443, EC 1.2.1.38). Catalysed by N-acetyl-gamma-glutamyl-phosphate reductase: argC (CIB50_0001541).
4) N-Acetyl-L-glutamate 5-semialdehyde => N-Acetylornithine. N-Acetylornithine + 2-Oxoglutarate <=> N-Acetyl-L-glutamate 5-semialdehyde + L-Glutamate (R02283, EC 2.6.1.11). Catalysed by acetylornithine/N-succinyldiaminopimelate aminotransferase: argD (CIB50_0001544).
5) N-Acetylornithine => L-Ornithine. N-Acetylornithine + L-Glutamate <=> L-Ornithine + N-Acetyl-L-glutamate (R02282, EC 2.3.1.35). Catalysed by glutamate N-acetyltransferase / amino-acid N-acetyltransferase: argJ.

## Leucine biosynthesis, 2-oxoisovalerate => 2-oxoisocaproate (module M00432, complete in this genome)
1) 3-Methyl-2-oxobutanoic acid + Acetyl-CoA => alpha-Isopropylmalate. alpha-Isopropylmalate + CoA <=> Acetyl-CoA + 3-Methyl-2-oxobutanoic acid + H2O (R01213, EC 2.3.3.13). Catalysed by 2-isopropylmalate synthase: leuA (CIB50_0001834).
2) alpha-Isopropylmalate => (2R,3S)-3-Isopropylmalate. alpha-Isopropylmalate <=> 2-Isopropylmaleate + H2O (R03968, EC 4.2.1.33). Catalysed by 3-isopropylmalate/(R)-2-methylmalate dehydratase large subunit: leuC (CIB50_0002141); 3-isopropylmalate/(R)-2-methylmalate dehydratase small subunit: leuD (CIB50_0002140). Then: (2R,3S)-3-Isopropylmalate <=> 2-Isopropylmaleate + H2O (R04001, EC 4.2.1.33). Catalysed by 3-isopropylmalate/(R)-2-methylmalate dehydratase large subunit: leuC; 3-isopropylmalate/(R)-2-methylmalate dehydratase small subunit: leuD.
3) (2R,3S)-3-Isopropylmalate => 4-Methyl-2-oxopentanoate. (2R,3S)-3-Isopropylmalate + NAD+ <=> (2S)-2-Isopropyl-3-oxosuccinate + NADH + H+ (R04426, EC 1.1.1.85). Catalysed by 3-isopropylmalate dehydrogenase: leuB (CIB50_0002150). Then: 4-Methyl-2-oxopentanoate + CO2 <=> (2S)-2-Isopropyl-3-oxosuccinate (R01652). Non-enzymatic.

## Isoleucine biosynthesis, pyruvate => 2-oxobutanoate (module M00535, partly present)
1) Pyruvate => (R)-2-Methylmalate. Reaction R07399. No gene is listed for this step.
2) (R)-2-Methylmalate => 2-Methylmaleate. (R)-2-Methylmalate <=> 2-Methylmaleate + H2O (R03896, EC 4.2.1.35). Catalysed by 3-isopropylmalate/(R)-2-methylmalate dehydratase large subunit: leuC; 3-isopropylmalate/(R)-2-methylmalate dehydratase small subunit: leuD.
3) 2-Methylmaleate => D-erythro-3-Methylmalate. 2-Methylmaleate + H2O <=> D-erythro-3-Methylmalate (R03898, EC 4.2.1.35). Catalysed by 3-isopropylmalate/(R)-2-methylmalate dehydratase large subunit: leuC; 3-isopropylmalate/(R)-2-methylmalate dehydratase small subunit: leuD.
4) D-erythro-3-Methylmalate => 2-Oxobutanoate. 2-Oxobutanoate + CO2 + NADH + H+ <=> D-erythro-3-Methylmalate + NAD+ (R00994, EC 1.1.1.85). Catalysed by 3-isopropylmalate dehydrogenase: leuB.

## Further reactions
* L-Aspartate => 4-Phospho-L-aspartate. ATP + L-Aspartate <=> ADP + 4-Phospho-L-aspartate (R00480, EC 2.7.2.4). Catalysed by aspartate kinase: ask (CIB50_0000414).
* 4-Phospho-L-aspartate => L-Aspartate 4-semialdehyde. L-Aspartate 4-semialdehyde + Orthophosphate + NADP+ <=> 4-Phospho-L-aspartate + NADPH + H+ (R02291, EC 1.2.1.11). Catalysed by aspartate-semialdehyde dehydrogenase: asd (CIB50_0000123).
* 2-Oxoglutarate <=> L-Glutamate. L-Alanine + 2-Oxoglutarate <=> Pyruvate + L-Glutamate (R00258, EC 2.6.1.2). Catalysed by alanine-synthesizing transaminase: aspC (CIB50_0002449).
* Links 2-Oxoglutarate + L-Phenylalanine and L-Glutamate + Phenylpyruvate. L-Phenylalanine + 2-Oxoglutarate <=> Phenylpyruvate + L-Glutamate (R00694, EC 2.6.1.1). Catalysed by aspartate aminotransferase: CIB50_0000107.
* Links 2-Oxoglutarate + L-Tyrosine and L-Glutamate + 3-(4-Hydroxyphenyl)pyruvate. L-Tyrosine + 2-Oxoglutarate <=> 3-(4-Hydroxyphenyl)pyruvate + L-Glutamate (R00734, EC 2.6.1.1). Catalysed by aspartate aminotransferase: CIB50_0000107.
* 2-Oxoglutarate => Succinyl-CoA. 2-Oxoglutarate + CoA + NAD+ <=> Succinyl-CoA + CO2 + NADH + H+ (R08549, EC 1.2.1.105). Catalysed by dihydrolipoyl dehydrogenase: pdhD (CIB50_0001685); multifunctional 2-oxoglutarate metabolism enzyme: kgd (CIB50_0002230).
* 2-Oxoadipate => Glutaryl-CoA. 2-Oxoadipate + CoA + NAD+ <=> Glutaryl-CoA + CO2 + NADH + H+ (R01933, EC 1.2.1.-). Catalysed by dihydrolipoyl dehydrogenase: pdhD.
* 2-Oxoadipate <=> L-2-Aminoadipate. L-2-Aminoadipate + 2-Oxoglutarate <=> 2-Oxoadipate + L-Glutamate (R01939, EC 2.6.1.39). Catalysed by 2-aminoadipate transaminase: lysN_1 (CIB50_0000797), lysN_2 (CIB50_0000908).
* Pyruvate => Acetyl-CoA. Pyruvate + CoA + NAD+ <=> Acetyl-CoA + CO2 + NADH + H+ (R00209, EC 1.2.1.104). Catalysed by pyruvate dehydrogenase E1 component: aceE (CIB50_0002093); dihydrolipoyl dehydrogenase: pdhD; pyruvate dehydrogenase E2 component (dihydrolipoyllysine-residue acetyltransferase): aceF (CIB50_0001684).
* 3-Methyl-2-oxobutanoic acid => 2-Methylpropanoyl-CoA. 3-Methyl-2-oxobutanoic acid + CoA + NAD+ <=> 2-Methylpropanoyl-CoA + CO2 + NADH + H+ (R01210, EC 1.2.1.25). Catalysed by 2-oxoisovalerate dehydrogenase E1 component subunit alpha: bkdA_1 (CIB50_0000355), bkdA_2 (CIB50_0000915); 2-oxoisovalerate dehydrogenase E1 component subunit beta: bkdB_1 (CIB50_0000354), bkdB_2 (CIB50_0000914); dihydrolipoyl dehydrogenase: pdhD; 2-oxoisovalerate dehydrogenase E2 component (dihydrolipoyl transacylase): pdhC_1 (CIB50_0000353), pdhC_2 (CIB50_0000913).
* 2-Oxobutanoate <=> (S)-2-Aminobutanoate. (S)-2-Aminobutanoate + 2-Oxoglutarate <=> 2-Oxobutanoate + L-Glutamate (R10991, EC 2.6.1.42). Catalysed by branched-chain amino acid aminotransferase: ilvE.
* (S)-3-Methyl-2-oxopentanoic acid => (S)-2-Methylbutanoyl-CoA. (S)-3-Methyl-2-oxopentanoic acid + CoA + NAD+ <=> (S)-2-Methylbutanoyl-CoA + CO2 + NADH + H+ (R03171, EC 1.2.1.25). Catalysed by 2-oxoisovalerate dehydrogenase E1 component subunit alpha: bkdA_1, bkdA_2; 2-oxoisovalerate dehydrogenase E1 component subunit beta: bkdB_1, bkdB_2; dihydrolipoyl dehydrogenase: pdhD; 2-oxoisovalerate dehydrogenase E2 component (dihydrolipoyl transacylase): pdhC_1, pdhC_2.
* Oxaloacetate <=> L-Aspartate. L-Aspartate + 2-Oxoglutarate <=> Oxaloacetate + L-Glutamate (R00355, EC 2.6.1.1). Catalysed by aspartate aminotransferase: CIB50_0000107.
* alpha-Isopropylmalate => (2R,3S)-3-Isopropylmalate. (2R,3S)-3-Isopropylmalate <=> alpha-Isopropylmalate (R10170, EC 4.2.1.33). Catalysed by 3-isopropylmalate/(R)-2-methylmalate dehydratase large subunit: leuC; 3-isopropylmalate/(R)-2-methylmalate dehydratase small subunit: leuD.
* (2R,3S)-3-Isopropylmalate => 4-Methyl-2-oxopentanoate. (2R,3S)-3-Isopropylmalate + NAD+ <=> 4-Methyl-2-oxopentanoate + CO2 + NADH + H+ (R10052, EC 1.1.1.85). Catalysed by 3-isopropylmalate dehydrogenase: leuB.
* 4-Methyl-2-oxopentanoate <=> L-Leucine. L-Leucine + 2-Oxoglutarate <=> 4-Methyl-2-oxopentanoate + L-Glutamate (R01090, EC 2.6.1.42). Catalysed by branched-chain amino acid aminotransferase: ilvE.
* 4-Methyl-2-oxopentanoate => 3-Methylbutanoyl-CoA. 4-Methyl-2-oxopentanoate + CoA + NAD+ <=> 3-Methylbutanoyl-CoA + CO2 + NADH + H+ (R01651, EC 1.2.1.25). Catalysed by 2-oxoisovalerate dehydrogenase E1 component subunit alpha: bkdA_1, bkdA_2; 2-oxoisovalerate dehydrogenase E1 component subunit beta: bkdB_1, bkdB_2; dihydrolipoyl dehydrogenase: pdhD; 2-oxoisovalerate dehydrogenase E2 component (dihydrolipoyl transacylase): pdhC_1, pdhC_2.
* L-Alanine <=> Pyruvate. L-Alanine + Glyoxylate <=> Pyruvate + Glycine (R00369, EC 2.6.1.44, 2.6.1.-). Catalysed by alanine-glyoxylate transaminase / serine-glyoxylate transaminase / serine-pyruvate transaminase: pucG (CIB50_0001064); 2-aminoadipate transaminase: lysN_1, lysN_2.
* 2-(2'-Methylthio)ethylmalic acid <=> 3-(2'-Methylthio)ethylmalic acid (R08620, EC 4.2.1.170). Catalysed by 3-isopropylmalate/(R)-2-methylmalate dehydratase large subunit: leuC.
* Links 2-Oxo-5-methylthiopentanoic acid and Homomethionine. 2-Oxo-5-methylthiopentanoic acid + L-Amino acid <=> Homomethionine + 2-Oxo acid (R08622, EC 2.6.1.-). Catalysed by branched-chain amino acid aminotransferase: ilvE.
* 2-(3'-Methylthio)propylmalic acid <=> 3-(3'-Methylthio)propylmalic acid (R08624, EC 4.2.1.170). Catalysed by 3-isopropylmalate/(R)-2-methylmalate dehydratase large subunit: leuC.
* Links 2-Oxo-6-methylthiohexanoic acid and Dihomomethionine. 2-Oxo-6-methylthiohexanoic acid + L-Amino acid <=> Dihomomethionine + 2-Oxo acid (R08626, EC 2.6.1.-). Catalysed by branched-chain amino acid aminotransferase: ilvE.
* 2-(4'-Methylthio)butylmalic acid <=> 3-(4'-Methylthio)butylmalic acid (R08628, EC 4.2.1.170). Catalysed by 3-isopropylmalate/(R)-2-methylmalate dehydratase large subunit: leuC.
* 2-(5'-Methylthio)pentylmalic acid <=> 3-(5'-Methylthio)pentylmalic acid (R08634, EC 4.2.1.170). Catalysed by 3-isopropylmalate/(R)-2-methylmalate dehydratase large subunit: leuC.
* 2-(6'-Methylthio)hexylmalic acid <=> 3-(6'-Methylthio)hexylmalic acid (R08641, EC 4.2.1.170). Catalysed by 3-isopropylmalate/(R)-2-methylmalate dehydratase large subunit: leuC.
* 2-(7'-Methylthio)heptylmalic acid <=> 3-(7'-Methylthio)heptylmalic acid (R08645, EC 4.2.1.170). Catalysed by 3-isopropylmalate/(R)-2-methylmalate dehydratase large subunit: leuC.

## Modules complete in this genome
* Valine/isoleucine biosynthesis, pyruvate => valine / 2-oxobutanoate => isoleucine (M00019)
* Ornithine biosynthesis, glutamate => ornithine (M00028)
* Citrate cycle, first carbon oxidation, oxaloacetate => 2-oxoglutarate (M00010)
* Citrate cycle, second carbon oxidation, 2-oxoglutarate => oxaloacetate (M00011)
* Leucine biosynthesis, 2-oxoisovalerate => 2-oxoisocaproate (M00432)
* Pyruvate oxidation, pyruvate => acetyl-CoA (M00307)
